Tyrosine metabolism in Furfurilactobacillus rossiae DSM 15814
Subsystem of Lactobacillus rossiae DSM 15814 (Tjmoutinho/Lactobacillus), a genome-scale metabolic model of Furfurilactobacillus rossiae DSM 15814. It holds 3 reactions and 8 genes.
The model file names no subsystems; reactions are grouped by the subsystem or pathway that their identifiers have in BiGG, VMH, KEGG or MetaCyc, so a group may be only a fragment of its pathway.

1. S-Adenosyl-L-methionine:tyramine N-methyltransferase (rxn01717_c), EC 2.1.1.27
   S-Adenosyl-L-methionine + Tyramine <=> S-Adenosyl-homocysteine + H+ + N-Methyltyramine  (cytosol)
   Genes: 1114972_._3_._peg_._1818

2. 4-Hydroxyphenylpyruvate:oxygen oxidoreductase (decarboxylating) (rxn00033_c), EC 1.2.3.13
   O2 + 2 p-hydroxyphenylpyruvate <=> 2 CO2 + 2 4-Hydroxyphenylacetate  (cytosol)
   Genes: 1114972_._3_._peg_._2543 or 1114972_._3_._peg_._2688

3. 3,4-Dihydroxyphenylethyleneglycol:NAD+ oxidoreductase (rxn03333_c), EC 1.1.1.1
   NAD + 3,4-Dihydroxyphenylethyleneglycol <=> NADH + H+ + 3,4-Dihydroxymandelaldehyde  (cytosol)
   Genes: 1114972_._3_._peg_._139 or 1114972_._3_._peg_._155 or 1114972_._3_._peg_._17 or 1114972_._3_._peg_._1994 or 1114972_._3_._peg_._2604

Genes: 1114972_._3_._peg_._1818, 1114972_._3_._peg_._2543, 1114972_._3_._peg_._2688, 1114972_._3_._peg_._139, 1114972_._3_._peg_._155, 1114972_._3_._peg_._17, 1114972_._3_._peg_._1994, 1114972_._3_._peg_._2604